A KEGG organism pathway
Organism: Enterobacter hormaechei subsp. xiangfangensis 34399 (Prokaryotes > Bacteria > Enterobacteria > Enterobacter)
Genes are placed on KEGG's reference pathway by orthology. The organism may not use every step.

Reaction sequence 1:
1) D-Galactose <=> alpha-D-Galactose (R10619, EC 5.1.3.3). Catalysed by aldose 1-epimerase: galM (LI66_06400).
2) alpha-D-Galactose => alpha-D-Galactose 1-phosphate. ATP + alpha-D-Galactose <=> ADP + alpha-D-Galactose 1-phosphate (R01092, EC 2.7.1.6). Catalysed by galactokinase: LI66_06405.
3) alpha-D-Galactose 1-phosphate + UDP-glucose <=> UDP-alpha-D-galactose + D-Glucose 1-phosphate. UDP-glucose + alpha-D-Galactose 1-phosphate <=> D-Glucose 1-phosphate + UDP-alpha-D-galactose (R00955, EC 2.7.7.12). Catalysed by UDPglucose--hexose-1-phosphate uridylyltransferase: LI66_06410.
4) UDP-alpha-D-galactose <=> UDP-glucose. UDP-glucose <=> UDP-alpha-D-galactose (R00291, EC 5.1.3.2). Catalysed by UDP-glucose 4-epimerase: LI66_06415.

Reaction sequence 2:
1) D-Galactonate => 2-Dehydro-3-deoxy-D-galactonate. D-Galactonate <=> 2-Dehydro-3-deoxy-D-galactonate + H2O (R03033, EC 4.2.1.6). Catalysed by galactonate dehydratase: LI66_00055.
2) 2-Dehydro-3-deoxy-D-galactonate => 2-Dehydro-3-deoxy-6-phospho-D-galactonate. ATP + 2-Dehydro-3-deoxy-D-galactonate <=> ADP + 2-Dehydro-3-deoxy-6-phospho-D-galactonate (R03387, EC 2.7.1.58). Catalysed by 2-dehydro-3-deoxygalactonokinase: LI66_00045.
3) 2-Dehydro-3-deoxy-6-phospho-D-galactonate => D-Glyceraldehyde 3-phosphate. 2-Dehydro-3-deoxy-6-phospho-D-galactonate <=> Pyruvate + D-Glyceraldehyde 3-phosphate (R01064, EC 4.1.2.21). Catalysed by 2-dehydro-3-deoxyphosphogalactonate aldolase: LI66_00050.
4) D-Glyceraldehyde 3-phosphate => 3-Phospho-D-glyceroyl phosphate. D-Glyceraldehyde 3-phosphate + Orthophosphate + NAD+ <=> 3-Phospho-D-glyceroyl phosphate + NADH + H+ (R01061, EC 1.2.1.12). Catalysed by glyceraldehyde 3-phosphate dehydrogenase (phosphorylating): LI66_08895, LI66_12920.
5) 3-Phospho-D-glyceroyl phosphate => 3-Phospho-D-glycerate. ATP + 3-Phospho-D-glycerate <=> ADP + 3-Phospho-D-glyceroyl phosphate (R01512, EC 2.7.2.3). Catalysed by phosphoglycerate kinase: LI66_18615.

Further reactions:
- D-Tagatose 6-phosphate <=> D-Tagatose 1,6-bisphosphate. D-Tagatose 6-phosphate + ATP <=> D-Tagatose 1,6-bisphosphate + ADP (R03236, EC 2.7.1.11). Catalysed by 6-phosphofructokinase 1: LI66_22310; 6-phosphofructokinase 2: LI66_09125.
- D-Tagatose 1,6-bisphosphate <=> Glycerone phosphate + D-Glyceraldehyde 3-phosphate (R01069, EC 4.1.2.40). Catalysed by tagatose 1,6-diphosphate aldolase GatY/KbaY: kbaY (LI66_19770); D-tagatose-1,6-bisphosphate aldolase subunit GatZ/KbaZ: LI66_19735.
- D-Tagatose 6-phosphate <=> D-Tagatose 1,6-bisphosphate. CTP + D-Tagatose 6-phosphate <=> CDP + D-Tagatose 1,6-bisphosphate (R03237, EC 2.7.1.11). Catalysed by 6-phosphofructokinase 1: LI66_22310; 6-phosphofructokinase 2: LI66_09125.
- D-Tagatose 6-phosphate <=> D-Tagatose 1,6-bisphosphate. UTP + D-Tagatose 6-phosphate <=> UDP + D-Tagatose 1,6-bisphosphate (R03238, EC 2.7.1.11). Catalysed by 6-phosphofructokinase 1: LI66_22310; 6-phosphofructokinase 2: LI66_09125.
- D-Tagatose 6-phosphate <=> D-Tagatose 1,6-bisphosphate. ITP + D-Tagatose 6-phosphate <=> IDP + D-Tagatose 1,6-bisphosphate (R03239, EC 2.7.1.11). Catalysed by 6-phosphofructokinase 1: LI66_22310; 6-phosphofructokinase 2: LI66_09125.
- D-Galactose <=> D-Tagatose (R13545, EC 5.3.1.4). Catalysed by L-arabinose isomerase: LI66_03545.
- Lactose => alpha-D-Glucose + D-Galactose. Lactose + H2O <=> alpha-D-Glucose + D-Galactose (R01678, EC 3.2.1.23). Catalysed by beta-galactosidase: lacZ (LI66_05050).
- alpha-D-Glucose <=> alpha-D-Glucose 6-phosphate. ATP + alpha-D-Glucose <=> ADP + alpha-D-Glucose 6-phosphate (R01786, EC 2.7.1.2). Catalysed by glucokinase: glk (LI66_15670).
- Galactan => D-Galactose. Galactan + H2O <=> D-Galactose + Galactan (R01105, EC 3.2.1.23). Catalysed by beta-galactosidase: lacZ.
- alpha-D-Galactosyl-(1->3)-1D-myo-inositol <=> D-Galactose + myo-Inositol. alpha-D-Galactosyl-(1->3)-1D-myo-inositol + H2O <=> myo-Inositol + D-Galactose (R01194, EC 3.2.1.22). Catalysed by alpha-galactosidase: LI66_22415.
- Raffinose => Sucrose. Raffinose + H2O <=> D-Galactose + Sucrose (R01103, EC 3.2.1.22). Catalysed by alpha-galactosidase: LI66_22415.
- Sucrose => D-Glucose + D-Fructose. Sucrose + H2O <=> D-Fructose + D-Glucose (R00801, EC 3.2.1.20, 3.2.1.26). Catalysed by alpha-glucosidase: LI66_04680, LI66_06970; beta-fructofuranosidase: LI66_11020.
- Raffinose => Melibiose. Raffinose + H2O <=> Melibiose + D-Fructose (R02410, EC 3.2.1.26). Catalysed by beta-fructofuranosidase: LI66_11020.
- Melibiose => D-Galactose + D-Glucose. Melibiose + H2O <=> D-Galactose + D-Glucose (R01101, EC 3.2.1.22). Catalysed by alpha-galactosidase: LI66_22415.
- Stachyose => D-Galactose + Raffinose. Stachyose + H2O <=> Raffinose + D-Galactose (R03634, EC 3.2.1.22). Catalysed by alpha-galactosidase: LI66_22415.
- Stachyose => D-Gal alpha 1->6D-Gal alpha 1->6D-Glucose. Stachyose + H2O <=> D-Gal alpha 1->6D-Gal alpha 1->6D-Glucose + D-Fructose (R03635, EC 3.2.1.26). Catalysed by beta-fructofuranosidase: LI66_11020.
- D-Gal alpha 1->6D-Gal alpha 1->6D-Glucose => Melibiose + D-Galactose. D-Gal alpha 1->6D-Gal alpha 1->6D-Glucose + H2O <=> D-Galactose + Melibiose (R05549, EC 3.2.1.22). Catalysed by alpha-galactosidase: LI66_22415.
- D-Glucose 1-phosphate <=> UDP-glucose. UTP + D-Glucose 1-phosphate <=> Diphosphate + UDP-glucose (R00289, EC 2.7.7.9). Catalysed by UTP--glucose-1-phosphate uridylyltransferase: LI66_12410, LI66_14500.
- D-Glucose 1-phosphate <=> alpha-D-Glucose 6-phosphate (R00959, EC 5.4.2.2). Catalysed by phosphoglucomutase: LI66_06150.
- 3-beta-D-Galactosyl-sn-glycerol <=> Glycerol + D-Galactose. 3-beta-D-Galactosyl-sn-glycerol + H2O <=> D-Galactose + Glycerol (R01104, EC 3.2.1.22). Catalysed by alpha-galactosidase: LI66_22415.
- Epimelibiose <=> D-Mannose + D-Galactose. Epimelibiose + H2O <=> D-Mannose + D-Galactose (R01329, EC 3.2.1.22). Catalysed by alpha-galactosidase: LI66_22415.
- Melibiitol <=> D-Sorbitol + D-Galactose. Melibiitol + H2O <=> D-Sorbitol + D-Galactose (R02926, EC 3.2.1.22). Catalysed by alpha-galactosidase: LI66_22415.
- N-Acetyl-D-galactosamine => N-Acetyl-D-galactosamine 6-phosphate. N-Acetyl-D-galactosamine + Protein N(pi)-phospho-L-histidine <=> N-Acetyl-D-galactosamine 6-phosphate + Protein histidine (R08366, EC 2.7.1.-). Catalysed by N-acetylgalactosamine PTS system EIIA component: LI66_19755; N-acetylgalactosamine PTS system EIIB component: LI66_19740; N-acetylgalactosamine PTS system EIIC component: LI66_19745; N-acetylgalactosamine PTS system EIID component: LI66_19750.
- N-Acetyl-D-galactosamine 6-phosphate => D-Galactosamine 6-phosphate. N-Acetyl-D-galactosamine 6-phosphate + H2O <=> D-Galactosamine 6-phosphate + Acetate (R05168, EC 3.5.1.-). Catalysed by N-acetylgalactosamine-6-phosphate deacetylase: LI66_19760.
- D-Galactosamine 6-phosphate => D-Tagatose 6-phosphate. D-Galactosamine 6-phosphate + H2O <=> D-Tagatose 6-phosphate + Ammonia (R08365, EC 3.5.99.-). Catalysed by D-galactosamine 6-phosphate deaminase/isomerase: LI66_19765.
- D-Galactosamine => D-Galactosamine 6-phosphate. D-Galactosamine + Protein N(pi)-phospho-L-histidine <=> D-Galactosamine 6-phosphate + Protein histidine (R08367, EC 2.7.1.-). Catalysed by N-acetylgalactosamine PTS system EIIA component: LI66_19755.

The pathway described above: Galactose metabolism - Enterobacter hormaechei subsp. xiangfangensis 34399
KEGG pathway eclx00052
Class: Metabolism > Carbohydrate metabolism

Modules complete in this genome:
- Galactonate degradation, De Ley-Doudoroff pathway, galactonate => glycerate-3P (M00552)
- Galactose degradation, Leloir pathway, galactose => alpha-D-glucose-1P (M00632)
- UDP-Gal biosynthesis, Gal => UDP-Gal (M00554)
